Fatty acid biosynthesis in Veillonella dispar ATCC 17748
Subsystem of . (ModelSEED/MicrobiomeNotebooks), a genome-scale metabolic model of Veillonella dispar ATCC 17748. It holds 33 reactions and 9 genes.
The model file names no subsystems; reactions are grouped by the subsystem or pathway that their identifiers have in BiGG, VMH, KEGG or MetaCyc, so a group may be only a fragment of its pathway.

reaction | equation | compartment | EC | gene rule | PMID
rxn05334_c0: (3R)-3-Hydroxybutanoyl-[acyl-carrier-protein] hydro-lyase | (R)-3-Hydroxyoctanoyl-[acyl-carrier protein] <=> H2O + (2E)-Octenoyl-[acp] | cytosol | 2.3.1.85, 2.3.1.86, 4.2.1.58 | NBPJEL_06950 | -
rxn05325_c0: Octanoyl-[acyl-carrier protein]:malonyl-CoA C-acyltransferase(decarboxylating, oxoacyl- and enoyl-reducing) | NADH + H+ + (2E)-Octenoyl-[acp] => NAD + Octanoyl-ACP | cytosol | 1.3.1.9, 2.3.1.86 | NBPJEL_06125 or NBPJEL_06160 | -
rxn05343_c0: Octanoyl-[acyl-carrier protein]:malonyl-[acyl-carrier-protein] C-acyltransferase (decarboxylating) | Octanoyl-ACP + Malonyl-acyl-carrierprotein- => CO2 + 3-oxodecanoyl-acp + ACP | cytosol | 2.3.1.179, 2.3.1.180, 2.3.1.41 | NBPJEL_06130 or NBPJEL_06100 | -
rxn05338_c0: (3R)-3-Hydroxydecanoyl-[acyl-carrier-protein]:NADP+ oxidoreductase | NADP + (R)-3-Hydroxydecanoyl-[acyl-carrier protein] <=> NADPH + H+ + 3-oxodecanoyl-acp | cytosol | 1.1.1.100, 2.3.1.85, 2.3.1.86 | NBPJEL_06115 or NBPJEL_06115 | -
rxn05458_c0: [Acyl-carrier-protein] acetyltransferase | CoA + H+ + hexadecanoyl-acp <=> Palmitoyl-CoA + ACP | cytosol | - | NBPJEL_06120 | -
rxn05465_c0: Malonyl-CoA:[acyl-carrier-protein] S-malonyltransferase | H+ + Malonyl-CoA + ACP <=> CoA + Malonyl-acyl-carrierprotein- | cytosol | 2.3.1.39, 2.3.1.85, 2.3.1.86 | NBPJEL_06110 and NBPJEL_06120 | -
rxn05346_c0: butyryl-[acyl-carrier protein]:malonyl-[acyl-carrier-protein] C-acyltransferase (decarboxylating) | Butyryl-ACP + Malonyl-acyl-carrierprotein- => CO2 + 3-Oxohexanoyl-[acp] + ACP | cytosol | 2.3.1.179, 2.3.1.180, 2.3.1.41 | NBPJEL_06130 or NBPJEL_06100 | -
rxn05337_c0: (3R)-3-Hydroxyhexanoyl-[acyl-carrier-protein]:NADP+ oxidoreductase | NADP + D-3-Hydroxyhexanoyl-[acp] <=> NADPH + 3-Oxohexanoyl-[acp] | cytosol | 1.1.1.100, 2.3.1.85, 2.3.1.86 | NBPJEL_06115 or NBPJEL_06115 | -
rxn05349_c0: acetyl-CoA:[acyl-carrier-protein] S-acetyltransferase | Acetyl-CoA + ACP <=> CoA + Acetyl-ACP | cytosol | 2.3.1.179, 2.3.1.180, 2.3.1.38 | NBPJEL_06110 | -
rxn05347_c0: Acyl-[acyl-carrier-protein]:malonyl-[acyl-carrier-protein] C-acyltransferase (decarboxylating) | Malonyl-acyl-carrierprotein- + Acetyl-ACP => CO2 + Acetoacetyl-ACP + ACP | cytosol | 2.3.1.179, 2.3.1.180, 2.3.1.41 | NBPJEL_06130 or NBPJEL_06100 | -
rxn05339_c0: (3R)-3-Hydroxybutanoyl-[acyl-carrier protein]:NADP+ oxidoreductase | NADP + (R)-3-Hydroxybutanoyl-[acyl-carrier protein] <=> NADPH + Acetoacetyl-ACP | cytosol | 1.1.1.100, 2.3.1.85, 2.3.1.86 | NBPJEL_06115 or NBPJEL_06115 | -
rxn05350_c0: hexanoyl-[acyl-carrier protein]:malonyl-[acyl-carrier-protein] C-acyltransferase (decarboxylating) | H+ + Hexanoyl-ACP + Malonyl-acyl-carrierprotein- => CO2 + 3-oxooctanoyl-acp + ACP | cytosol | 2.3.1.179, 2.3.1.180, 2.3.1.41 | NBPJEL_06130 or NBPJEL_06100 | -
rxn05341_c0: (3R)-3-Hydroxyoctanoyl-[acyl-carrier-protein]:NADP+ oxidoreductase | NADP + (R)-3-Hydroxyoctanoyl-[acyl-carrier protein] <=> NADPH + H+ + 3-oxooctanoyl-acp | cytosol | 1.1.1.100, 2.3.1.85, 2.3.1.86 | NBPJEL_06115 or NBPJEL_06115 | -
rxn08766_c0: FabH | Acetyl-CoA + Malonyl-acyl-carrierprotein- => CoA + CO2 + Acetoacetyl-ACP | cytosol | 2.3.1.180 | NBPJEL_06130 | -
rxn05348_c0: Decanoyl-[acyl-carrier protein]:malonyl-[acyl-carrier-protein] C-acyltransferase (decarboxylating) | Decanoyl-ACP + Malonyl-acyl-carrierprotein- => CO2 + 3-oxododecanoyl-acp + ACP | cytosol | 2.3.1.179, 2.3.1.180, 2.3.1.41 | NBPJEL_06130 or NBPJEL_06100 | -
rxn05340_c0: (3R)-3-Hydroxydodecanoyl-[acyl-carrier-protein]:NADP+ oxidoreductase | NADP + D-3-Hydroxydodecanoyl-[acp] <=> NADPH + 3-oxododecanoyl-acp | cytosol | 1.1.1.100, 2.3.1.85, 2.3.1.86 | NBPJEL_06115 or NBPJEL_06115 | -
rxn05345_c0: dodecanoyl-[acyl-carrier-protein]:malonyl-[acyl-carrier-protein] C-acyltransferase (decarboxylating) | Dodecanoyl-ACP + Malonyl-acyl-carrierprotein- => CO2 + 3-oxotetradecanoyl-acp + ACP | cytosol | 2.3.1.179, 2.3.1.180, 2.3.1.41 | NBPJEL_06130 or NBPJEL_06100 | -
rxn05342_c0: (3R)-3-Hydroxytetradecanoyl-[acyl-carrier-protein]:NADP+ oxidoreductase | NADP + HMA <=> NADPH + 3-oxotetradecanoyl-acp | cytosol | 1.1.1.100, 2.3.1.85, 2.3.1.86 | NBPJEL_06115 or NBPJEL_06115 | -
rxn05344_c0: Tetradecanoyl-[acyl-carrier protein]:malonyl-[acyl-carrier-protein] C-acyltransferase (decarboxylating) | Myristoyl-ACP + Malonyl-acyl-carrierprotein- => CO2 + 3-oxohexadecanoyl-acp + ACP | cytosol | 2.3.1.179, 2.3.1.180, 2.3.1.41 | NBPJEL_06130 or NBPJEL_06100 | -
rxn05336_c0: (3R)-3-Hydroxypalmitoyl-[acyl-carrier-protein]:NADP+ oxidoreductase | NADP + R-3-hydroxypalmitoyl-acyl-carrierprotein- <=> NADPH + 3-oxohexadecanoyl-acp | cytosol | 1.1.1.100, 2.3.1.85, 2.3.1.86 | NBPJEL_06115 or NBPJEL_06115 | -
rxn05329_c0: (3R)-3-Hydroxybutanoyl-[acyl-carrier-protein] hydro-lyase | (R)-3-Hydroxybutanoyl-[acyl-carrier protein] <=> H2O + But-2-enoyl-[acyl-carrier protein] | cytosol | 4.2.1.58 | NBPJEL_06950 | -
rxn05322_c0: Butyryl-[acyl-carrier protein]:malonyl-CoA C-acyltransferase(decarboxylating, oxoacyl- and enoyl-reducing) | NADH + 2 H+ + But-2-enoyl-[acyl-carrier protein] => NAD + Butyryl-ACP | cytosol | 1.3.1.9, 2.3.1.86 | NBPJEL_06125 or NBPJEL_06160 | -
rxn05335_c0: (3R)-3-Hydroxypalmitoyl-[acyl-carrier-protein] hydro-lyase | HMA <=> H2O + (2E)-Tetradecenoyl-[acp] | cytosol | 2.3.1.85, 2.3.1.86, 4.2.1.59 | NBPJEL_06950 | -
rxn05323_c0: Tetradecanoyl-[acyl-carrier protein]:malonyl-CoA C-acyltransferase(decarboxylating, oxoacyl- and enoyl-reducing) | NADH + 2 H+ + (2E)-Tetradecenoyl-[acp] => NAD + Myristoyl-ACP | cytosol | 1.3.1.9, 2.3.1.86 | NBPJEL_06125 or NBPJEL_06160 | -
rxn05330_c0: (3R)-3-Hydroxybutanoyl-[acyl-carrier-protein] hydro-lyase | D-3-Hydroxyhexanoyl-[acp] <=> H2O + (2E)-Hexenoyl-[acp] | cytosol | 2.3.1.85, 2.3.1.86, 4.2.1.58 | NBPJEL_06950 | -
rxn05326_c0: Hexanoyl-[acyl-carrier protein]:malonyl-CoA C-acyltransferase(decarboxylating, oxoacyl- and enoyl-reducing) | NADH + H+ + (2E)-Hexenoyl-[acp] => NAD + Hexanoyl-ACP | cytosol | 1.3.1.9, 2.3.1.86 | NBPJEL_06125 or NBPJEL_06160 | -
rxn00947_c0: Palmitate:CoA ligase (AMP-forming) | ATP + CoA + Palmitate => PPi + AMP + H+ + Palmitoyl-CoA | cytosol | 6.2.1.3 | NBPJEL_06355 | -
rxn05331_c0: (3R)-3-Hydroxybutanoyl-[acyl-carrier-protein] hydro-lyase | D-3-Hydroxydodecanoyl-[acp] <=> H2O + (2E)-Dodecenoyl-[acp] | cytosol | 2.3.1.85, 2.3.1.86, 4.2.1.58 | NBPJEL_06950 | -
rxn05324_c0: Dodecanoyl-[acyl-carrier protein]:malonyl-CoA C-acyltransferase(decarboxylating, oxoacyl- and enoyl-reducing) | NADH + 2 H+ + (2E)-Dodecenoyl-[acp] => NAD + Dodecanoyl-ACP | cytosol | 1.3.1.9, 2.3.1.86 | NBPJEL_06125 or NBPJEL_06160 | -
rxn05332_c0: (3R)-3-Hydroxypalmitoyl-[acyl-carrier-protein] hydro-lyase | R-3-hydroxypalmitoyl-acyl-carrierprotein- <=> H2O + (2E)-Hexadecenoyl-[acp] | cytosol | 2.3.1.85, 2.3.1.86, 4.2.1.61 | NBPJEL_06950 | -
rxn05328_c0: Hexadecanoyl-[acyl-carrier protein]:malonyl-CoA C-acyltransferase(decarboxylating, oxoacyl- and enoyl-reducing) | NADH + H+ + (2E)-Hexadecenoyl-[acp] => NAD + hexadecanoyl-acp | cytosol | 1.3.1.9, 2.3.1.86 | NBPJEL_06125 or NBPJEL_06160 | -
rxn05333_c0: (3R)-3-Hydroxybutanoyl-[acyl-carrier-protein] hydro-lyase | (R)-3-Hydroxydecanoyl-[acyl-carrier protein] <=> H2O + H+ + (2E)-Decenoyl-[acp] | cytosol | 2.3.1.85, 2.3.1.86, 4.2.1.58 | NBPJEL_06950 | -
rxn05327_c0: Decanoyl-[acyl-carrier protein]:malonyl-CoA C-acyltransferase(decarboxylating, oxoacyl- and enoyl-reducing) | NADH + 2 H+ + (2E)-Decenoyl-[acp] => NAD + Decanoyl-ACP | cytosol | 1.3.1.9, 2.3.1.86 | NBPJEL_06125 or NBPJEL_06160 | -